Pathway: Biosynthesis of cofactors - Alteromonas stellipolaris LMG 21861 (part 1 of 2)
KEGG pathway asq01240
Organism: Alteromonas stellipolaris LMG 21861 (Prokaryotes > Bacteria > other Gammaproteobacteria > Alteromonas)
Genes are placed on KEGG's reference pathway by orthology. The organism may not use every step.
Class: Pathway map

[Heme biosynthesis, plants and bacteria, glutamate => heme (module M00121, complete in this genome)]
Step 1: L-Glutamate => L-Glutamyl-tRNA(Glu). tRNA(Glu) + L-Glutamate + ATP <=> L-Glutamyl-tRNA(Glu) + Diphosphate + AMP (R05578, EC 6.1.1.17). Catalysed by glutamyl-tRNA synthetase: AVL57_09425.
Step 2: L-Glutamyl-tRNA(Glu) => (S)-4-Amino-5-oxopentanoate. L-Glutamyl-tRNA(Glu) + NADPH + H+ <=> (S)-4-Amino-5-oxopentanoate + tRNA(Glu) + NADP+ (R04109, EC 1.2.1.70). Catalysed by glutamyl-tRNA reductase: hemA (AVL57_08965).
Step 3: (S)-4-Amino-5-oxopentanoate => 5-Aminolevulinate. 5-Aminolevulinate <=> (S)-4-Amino-5-oxopentanoate (R02272, EC 5.4.3.8). Catalysed by glutamate-1-semialdehyde 2,1-aminomutase: AVL57_03160.
Step 4: 5-Aminolevulinate => Porphobilinogen. 2 5-Aminolevulinate <=> Porphobilinogen + 2 H2O (R00036, EC 4.2.1.24). Catalysed by porphobilinogen synthase: AVL57_03575.
Step 5: Porphobilinogen => Hydroxymethylbilane. 4 Porphobilinogen + H2O <=> Hydroxymethylbilane + 4 Ammonia (R00084, EC 2.5.1.61). Catalysed by hydroxymethylbilane synthase: AVL57_02000.
Step 6: Hydroxymethylbilane => Uroporphyrinogen III. Hydroxymethylbilane <=> Uroporphyrinogen III + H2O (R03165, EC 4.2.1.75). Catalysed by uroporphyrinogen-III synthase: AVL57_01995.
Step 7: Uroporphyrinogen III => Coproporphyrinogen III. Uroporphyrinogen III <=> Coproporphyrinogen III + 4 CO2 (R03197, EC 4.1.1.37). Catalysed by uroporphyrinogen decarboxylase: hemE (AVL57_19450).
Step 8: Coproporphyrinogen III => Protoporphyrinogen IX. Coproporphyrinogen III + Oxygen <=> Protoporphyrinogen IX + 2 CO2 + 2 H2O (R03220, EC 1.3.3.3). Catalysed by coproporphyrinogen III oxidase: AVL57_01345. Alternatively: Coproporphyrinogen III + 2 S-Adenosyl-L-methionine <=> Protoporphyrinogen IX + 2 CO2 + 2 L-Methionine + 2 5'-Deoxyadenosine (R06895, EC 1.3.98.3). Catalysed by oxygen-independent coproporphyrinogen III oxidase: AVL57_12315.
Step 9: Protoporphyrinogen IX => Protoporphyrin. Protoporphyrinogen IX + 3 Acceptor <=> Protoporphyrin + 3 Reduced acceptor (R12605, EC 1.3.99.-). Catalysed by protoporphyrinogen IX oxidase: AVL57_17060.
Step 10: Protoporphyrin => Heme. Protoporphyrin + Fe2+ <=> Heme + 2 H+ (R00310, EC 4.98.1.1). Catalysed by protoporphyrin/coproporphyrin ferrochelatase: hemH (AVL57_19385).

[Riboflavin biosynthesis, plants and bacteria, GTP => riboflavin/FMN/FAD (module M00125, complete in this genome)]
Step 1: GTP => 2,5-Diamino-6-(5-phospho-D-ribosylamino)pyrimidin-4(3H)-one. GTP + 4 H2O <=> Formate + 2,5-Diamino-6-(5-phospho-D-ribosylamino)pyrimidin-4(3H)-one + 2 Orthophosphate (R00425, EC 3.5.4.25). Catalysed by GTP cyclohydrolase II: AVL57_02190; 3,4-dihydroxy 2-butanone 4-phosphate synthase / GTP cyclohydrolase II: AVL57_14220.
Step 2: 2,5-Diamino-6-(5-phospho-D-ribosylamino)pyrimidin-4(3H)-one => 5-Amino-6-(5'-phosphoribosylamino)uracil. 2,5-Diamino-6-(5-phospho-D-ribosylamino)pyrimidin-4(3H)-one + H2O <=> 5-Amino-6-(5'-phosphoribosylamino)uracil + Ammonia (R03459, EC 3.5.4.26). Catalysed by diaminohydroxyphosphoribosylaminopyrimidine deaminase / 5-amino-6-(5-phosphoribosylamino)uracil reductase: ribD (AVL57_14230).
Step 3: 5-Amino-6-(5'-phosphoribosylamino)uracil => 5-Amino-6-(5'-phospho-D-ribitylamino)uracil. 5-Amino-6-(5'-phospho-D-ribitylamino)uracil + NADP+ <=> 5-Amino-6-(5'-phosphoribosylamino)uracil + NADPH + H+ (R03458, EC 1.1.1.193). Catalysed by diaminohydroxyphosphoribosylaminopyrimidine deaminase / 5-amino-6-(5-phosphoribosylamino)uracil reductase: ribD.
Step 4: 5-Amino-6-(5'-phospho-D-ribitylamino)uracil => 5-Amino-6-(1-D-ribitylamino)uracil. 5-Amino-6-(5'-phospho-D-ribitylamino)uracil + H2O <=> 5-Amino-6-(1-D-ribitylamino)uracil + Orthophosphate (R07280, EC 3.1.3.104). Catalysed by FMN hydrolase / 5-amino-6-(5-phospho-D-ribitylamino)uracil phosphatase: AVL57_02250.
Step 5: New starting compound: D-Ribulose 5-phosphate => L-3,4-Dihydroxybutan-2-one 4-phosphate. D-Ribulose 5-phosphate <=> L-3,4-Dihydroxybutan-2-one 4-phosphate + Formate (R07281, EC 4.1.99.12). Catalysed by 3,4-dihydroxy 2-butanone 4-phosphate synthase / GTP cyclohydrolase II: AVL57_14220.
Step 6: 5-Amino-6-(1-D-ribitylamino)uracil + L-3,4-Dihydroxybutan-2-one 4-phosphate => 6,7-Dimethyl-8-(D-ribityl)lumazine. 5-Amino-6-(1-D-ribitylamino)uracil + L-3,4-Dihydroxybutan-2-one 4-phosphate <=> 6,7-Dimethyl-8-(D-ribityl)lumazine + 2 H2O + Orthophosphate (R04457, EC 2.5.1.78). Catalysed by 6,7-dimethyl-8-ribityllumazine synthase: ribH (AVL57_14215).
Step 7: 6,7-Dimethyl-8-(D-ribityl)lumazine => Riboflavin. 2 6,7-Dimethyl-8-(D-ribityl)lumazine <=> Riboflavin + 5-Amino-6-(1-D-ribitylamino)uracil (R00066, EC 2.5.1.9). Catalysed by riboflavin synthase: AVL57_14225.
Step 8: Riboflavin => FMN. ATP + Riboflavin <=> ADP + FMN (R00549, EC 2.7.1.26). Catalysed by riboflavin kinase / FMN adenylyltransferase: AVL57_14445.
Step 9: FMN => FAD. ATP + FMN <=> Diphosphate + FAD (R00161, EC 2.7.7.2). Catalysed by riboflavin kinase / FMN adenylyltransferase: AVL57_14445.

[Ubiquinone biosynthesis, prokaryotes, chorismate (+ polyprenyl-PP) => ubiquinol (module M00117, complete in this genome)]
Step 1: Chorismate <=> 4-Hydroxybenzoate. 4-Hydroxybenzoate + Pyruvate <=> Chorismate (R01302, EC 4.1.3.40). Catalysed by chorismate lyase: AVL57_01570.
Step 2: 4-Hydroxybenzoate + all-trans-Polyprenyl diphosphate => 4-Hydroxy-3-polyprenylbenzoate. all-trans-Polyprenyl diphosphate + 4-Hydroxybenzoate <=> 4-Hydroxy-3-polyprenylbenzoate + Diphosphate (R05000, EC 2.5.1.39). Catalysed by 4-hydroxybenzoate polyprenyltransferase: ubiA (AVL57_01575).
Step 3: 4-Hydroxy-3-polyprenylbenzoate => 2-Polyprenylphenol. 2-Polyprenylphenol + CO2 <=> 4-Hydroxy-3-polyprenylbenzoate (R04985, EC 4.1.1.98). Catalysed by 4-hydroxy-3-polyprenylbenzoate decarboxylase: AVL57_18700; flavin prenyltransferase: AVL57_02300.
Step 4: 2-Polyprenylphenol => 2-Polyprenyl-6-hydroxyphenol. 2-Polyprenylphenol + NADPH + H+ + Oxygen <=> 2-Polyprenyl-6-hydroxyphenol + NADP+ + H2O (R08768, EC 1.14.13.240). Catalysed by 2-polyprenylphenol 6-hydroxylase: AVL57_16135.
Step 5: 2-Polyprenyl-6-hydroxyphenol => 2-Polyprenyl-6-methoxyphenol. 2-Polyprenyl-6-hydroxyphenol + S-Adenosyl-L-methionine <=> 2-Polyprenyl-6-methoxyphenol + S-Adenosyl-L-homocysteine (R08769, EC 2.1.1.222). Catalysed by 2-polyprenyl-6-hydroxyphenyl methylase / 3-demethylubiquinone-9 3-methyltransferase: AVL57_06810, AVL57_19360.
Step 6: 2-Polyprenyl-6-methoxyphenol => 2-Methoxy-6-all-trans-polyprenyl-1,4-benzoquinol. 2-Polyprenyl-6-methoxyphenol + Oxygen <=> 2-Methoxy-6-all-trans-polyprenyl-1,4-benzoquinol + H2O (R12658, EC 1.14.13.-). Catalysed by 2-octaprenyl-6-methoxyphenol hydroxylase: AVL57_16140.
Step 7: 2-Methoxy-6-all-trans-polyprenyl-1,4-benzoquinol => 5-Methoxy-2-methyl-3-(all-trans-polyprenyl)benzene-1,4-diol. S-Adenosyl-L-methionine + 2-Methoxy-6-all-trans-polyprenyl-1,4-benzoquinol <=> S-Adenosyl-L-homocysteine + 5-Methoxy-2-methyl-3-(all-trans-polyprenyl)benzene-1,4-diol (R09737, EC 2.1.1.201). Catalysed by demethylmenaquinone methyltransferase / 2-methoxy-6-polyprenyl-1,4-benzoquinol methylase: ubiE (AVL57_18775).
Step 8: 5-Methoxy-2-methyl-3-(all-trans-polyprenyl)benzene-1,4-diol => 3-Demethylubiquinol. 5-Methoxy-2-methyl-3-(all-trans-polyprenyl)benzene-1,4-diol + Reduced acceptor + Oxygen <=> 3-Demethylubiquinol + Acceptor + H2O (R12067, EC 1.14.99.60). Catalysed by 3-demethoxyubiquinol 3-hydroxylase: ubiF (AVL57_09065).
Step 9: 3-Demethylubiquinol => Ubiquinol. S-Adenosyl-L-methionine + 3-Demethylubiquinol <=> S-Adenosyl-L-homocysteine + Ubiquinol (R12657, EC 2.1.1.64). Catalysed by 2-polyprenyl-6-hydroxyphenyl methylase / 3-demethylubiquinone-9 3-methyltransferase: AVL57_06810, AVL57_19360.

[Tetrahydrofolate biosynthesis, GTP => THF (module M00126, complete in this genome)]
Step 1: GTP => Formamidopyrimidine nucleoside triphosphate. GTP + H2O <=> Formamidopyrimidine nucleoside triphosphate (R00428, EC 3.5.4.16). Catalysed by GTP cyclohydrolase IA: folE (AVL57_19260).
Step 2: Formamidopyrimidine nucleoside triphosphate => 2,5-Diaminopyrimidine nucleoside triphosphate. Formamidopyrimidine nucleoside triphosphate + H2O <=> 2,5-Diaminopyrimidine nucleoside triphosphate + Formate (R05046, EC 3.5.4.16). Catalysed by GTP cyclohydrolase IA: folE.
Step 3: 2,5-Diaminopyrimidine nucleoside triphosphate <=> 2,5-Diamino-6-(5'-triphosphoryl-3',4'-trihydroxy-2'-oxopentyl)-amino-4-oxopyrimidine (R05048, EC 3.5.4.16). Catalysed by GTP cyclohydrolase IA: folE.
Step 4: 2,5-Diamino-6-(5'-triphosphoryl-3',4'-trihydroxy-2'-oxopentyl)-amino-4-oxopyrimidine => 7,8-Dihydroneopterin 3'-triphosphate. 7,8-Dihydroneopterin 3'-triphosphate + H2O <=> 2,5-Diamino-6-(5'-triphosphoryl-3',4'-trihydroxy-2'-oxopentyl)-amino-4-oxopyrimidine (R04639, EC 3.5.4.16). Catalysed by GTP cyclohydrolase IA: folE.
Step 5: 7,8-Dihydroneopterin 3'-triphosphate => Dihydroneopterin phosphate. 7,8-Dihydroneopterin 3'-triphosphate + H2O <=> Dihydroneopterin phosphate + Diphosphate (R04638, EC 3.6.1.67). Catalysed by dihydroneopterin triphosphate diphosphatase: AVL57_09825.
Step 6: Dihydroneopterin phosphate => 7,8-Dihydroneopterin. Reaction R04621. No gene is listed for this step.
Alternative to steps 5-6: 7,8-Dihydroneopterin 3'-triphosphate => 7,8-Dihydroneopterin. 7,8-Dihydroneopterin 3'-triphosphate + 3 H2O <=> 7,8-Dihydroneopterin + 3 Orthophosphate (R04620, EC 3.1.3.1). Catalysed by alkaline phosphatase: AVL57_13350, AVL57_13355, AVL57_14830; alkaline phosphatase D: AVL57_18680.
Step 7: 7,8-Dihydroneopterin => 6-(Hydroxymethyl)-7,8-dihydropterin. 7,8-Dihydroneopterin <=> Glycolaldehyde + 6-(Hydroxymethyl)-7,8-dihydropterin (R03504, EC 4.1.2.25). Catalysed by 7,8-dihydroneopterin aldolase/epimerase/oxygenase: AVL57_04715.
Step 8: 6-(Hydroxymethyl)-7,8-dihydropterin => 6-Hydroxymethyl-7,8-dihydropterin diphosphate. ATP + 6-(Hydroxymethyl)-7,8-dihydropterin <=> AMP + 6-Hydroxymethyl-7,8-dihydropterin diphosphate (R03503, EC 2.7.6.3). Catalysed by 2-amino-4-hydroxy-6-hydroxymethyldihydropteridine diphosphokinase: AVL57_04720, AVL57_19005.
Step 9: From the product of step 7: 6-(Hydroxymethyl)-7,8-dihydropterin => Dihydropteroate. 6-(Hydroxymethyl)-7,8-dihydropterin + 4-Aminobenzoate <=> Dihydropteroate + H2O (R03066, EC 2.5.1.15). Catalysed by dihydropteroate synthase: folP (AVL57_07520).
Step 10: From the product of step 8: 6-Hydroxymethyl-7,8-dihydropterin diphosphate => Dihydropteroate. 6-Hydroxymethyl-7,8-dihydropterin diphosphate + 4-Aminobenzoate <=> Diphosphate + Dihydropteroate (R03067, EC 2.5.1.15). Catalysed by dihydropteroate synthase: folP.
Step 11: Dihydropteroate => Dihydrofolate. ATP + Dihydropteroate + L-Glutamate <=> ADP + Orthophosphate + Dihydrofolate (R02237, EC 6.3.2.12, 6.3.2.17). Catalysed by dihydrofolate synthase / folylpolyglutamate synthase: AVL57_13455.
Step 12: Dihydrofolate <=> Tetrahydrofolate. Tetrahydrofolate + NAD+ <=> Dihydrofolate + NADH + H+ (R00936, EC 1.5.1.3). Catalysed by dihydrofolate reductase: AVL57_03990. Alternatively: Tetrahydrofolate + NADP+ <=> Dihydrofolate + NADPH + H+ (R00939, EC 1.5.1.3). Catalysed by dihydrofolate reductase: AVL57_03990.

[Siroheme biosynthesis, glutamyl-tRNA => siroheme (module M00846, complete in this genome)]
Step 1: L-Glutamyl-tRNA(Glu) => (S)-4-Amino-5-oxopentanoate. Reaction R04109 (hemA), as in step 2 of module M00121.
Step 2: (S)-4-Amino-5-oxopentanoate => 5-Aminolevulinate. Reaction R02272 (AVL57_03160), as in step 3 of module M00121.
Step 3: 5-Aminolevulinate => Porphobilinogen. Reaction R00036 (AVL57_03575), as in step 4 of module M00121.
Step 4: Porphobilinogen => Hydroxymethylbilane. Reaction R00084 (AVL57_02000), as in step 5 of module M00121.
Step 5: Hydroxymethylbilane => Uroporphyrinogen III. Reaction R03165 (AVL57_01995), as in step 6 of module M00121.
Step 6: Uroporphyrinogen III => Precorrin 2. 2 S-Adenosyl-L-methionine + Uroporphyrinogen III <=> 2 S-Adenosyl-L-homocysteine + Precorrin 2 (R03194, EC 2.1.1.107). Catalysed by uroporphyrin-III C-methyltransferase / precorrin-2 dehydrogenase / sirohydrochlorin ferrochelatase: AVL57_04375; uroporphyrin-III C-methyltransferase: AVL57_04545, AVL57_12565; uroporphyrin-III C-methyltransferase: AVL57_01990.
Step 7: Precorrin 2 => Sirohydrochlorin. Precorrin 2 + NAD+ <=> Sirohydrochlorin + NADH + H+ (R03947, EC 1.3.1.76). Catalysed by uroporphyrin-III C-methyltransferase / precorrin-2 dehydrogenase / sirohydrochlorin ferrochelatase: AVL57_04375.
Step 8: Sirohydrochlorin => Siroheme. Siroheme + 2 H+ <=> Fe2+ + Sirohydrochlorin (R02864, EC 4.99.1.4). Catalysed by uroporphyrin-III C-methyltransferase / precorrin-2 dehydrogenase / sirohydrochlorin ferrochelatase: AVL57_04375.

[Pyridoxal phosphate biosynthesis, erythrose-4P => pyridoxal-P (module M00124, complete in this genome)]
Step 1: D-Erythrose 4-phosphate <=> 4-Phospho-D-erythronate. D-Erythrose 4-phosphate + NAD+ + H2O <=> 4-Phospho-D-erythronate + NADH + H+ (R01825, EC 1.2.1.72). Catalysed by D-erythrose 4-phosphate dehydrogenase: gapA (AVL57_05260).
Step 2: 4-Phospho-D-erythronate <=> 2-Oxo-3-hydroxy-4-phosphobutanoate. 4-Phospho-D-erythronate + NAD+ <=> 2-Oxo-3-hydroxy-4-phosphobutanoate + NADH + H+ (R04210, EC 1.1.1.290). Catalysed by erythronate-4-phosphate dehydrogenase: AVL57_13480.
Step 3: 2-Oxo-3-hydroxy-4-phosphobutanoate <=> O-Phospho-4-hydroxy-L-threonine. O-Phospho-4-hydroxy-L-threonine + 2-Oxoglutarate <=> 2-Oxo-3-hydroxy-4-phosphobutanoate + L-Glutamate (R05085, EC 2.6.1.52). Catalysed by phosphoserine aminotransferase: AVL57_06800.
Step 4: O-Phospho-4-hydroxy-L-threonine => 2-Amino-3-oxo-4-phosphonooxybutyrate. O-Phospho-4-hydroxy-L-threonine + NAD+ <=> 2-Amino-3-oxo-4-phosphonooxybutyrate + NADH + H+ (R05681, EC 1.1.1.262). Catalysed by 4-hydroxythreonine-4-phosphate dehydrogenase: AVL57_04900.
Step 5: 2-Amino-3-oxo-4-phosphonooxybutyrate => 3-Amino-2-oxopropyl phosphate. 2-Amino-3-oxo-4-phosphonooxybutyrate <=> 3-Amino-2-oxopropyl phosphate + CO2 (R07406, EC 1.1.1.262). Catalysed by 4-hydroxythreonine-4-phosphate dehydrogenase: AVL57_04900.
Step 6: 3-Amino-2-oxopropyl phosphate => Pyridoxine phosphate. 3-Amino-2-oxopropyl phosphate + 1-Deoxy-D-xylulose 5-phosphate <=> Pyridoxine phosphate + Orthophosphate + 2 H2O (R05838, EC 2.6.99.2). Catalysed by pyridoxine 5-phosphate synthase: AVL57_04945.
Step 7: Pyridoxine phosphate => Pyridoxal phosphate. Pyridoxine phosphate + Oxygen <=> Hydrogen peroxide + Pyridoxal phosphate (R00278, EC 1.4.3.5). Catalysed by pyridoxamine 5'-phosphate oxidase: AVL57_07960, AVL57_14285.

[Pyrimidine ribonucleotide biosynthesis, UMP => UDP/UTP,CDP/CTP (module M00052, complete in this genome)]
Step 1: UMP <=> UDP. ATP + UMP <=> ADP + UDP (R00158, EC 2.7.4.22). Catalysed by uridylate kinase: AVL57_06010.
Step 2: UDP <=> UTP. ATP + UDP <=> ADP + UTP (R00156, EC 2.7.4.6). Catalysed by nucleoside-diphosphate kinase: AVL57_14660.
Step 3: UTP => CTP. ATP + UTP + Ammonia <=> ADP + Orthophosphate + CTP (R00571, EC 6.3.4.2). Catalysed by CTP synthase: pyrG (AVL57_05720). Alternatively: ATP + UTP + L-Glutamine + H2O <=> ADP + Orthophosphate + CTP + L-Glutamate (R00573, EC 6.3.4.2). Catalysed by CTP synthase: pyrG.
Step 4: CTP <=> CDP. ATP + CDP <=> ADP + CTP (R00570, EC 2.7.4.6). Catalysed by nucleoside-diphosphate kinase: AVL57_14660.

[NAD biosynthesis, aspartate => quinolinate => NAD (module M00115, complete in this genome)]
Step 1: L-Aspartate => Iminoaspartate. L-Aspartate + Oxygen <=> Iminoaspartate + Hydrogen peroxide (R00481, EC 1.4.3.16). Catalysed by L-aspartate oxidase: AVL57_14330.
Step 2: Iminoaspartate => Quinolinate. Quinolinate + 2 H2O + Orthophosphate <=> Iminoaspartate + Glycerone phosphate (R04292, EC 2.5.1.72). Catalysed by quinolinate synthase: AVL57_09755.
Step 3: Quinolinate => Nicotinate D-ribonucleotide. Nicotinate D-ribonucleotide + Diphosphate + CO2 <=> Quinolinate + 5-Phospho-alpha-D-ribose 1-diphosphate (R03348, EC 2.4.2.19). Catalysed by nicotinate-nucleotide pyrophosphorylase (carboxylating): AVL57_16280.
Step 4: Nicotinate D-ribonucleotide => Deamino-NAD+. ATP + Nicotinate D-ribonucleotide <=> Diphosphate + Deamino-NAD+ (R03005, EC 2.7.7.18). Catalysed by nicotinate-nucleotide adenylyltransferase: AVL57_07565.
Step 5: Deamino-NAD+ => NAD+. ATP + Deamino-NAD+ + Ammonia <=> AMP + Diphosphate + NAD+ (R00189, EC 6.3.1.5). Catalysed by NAD+ synthase: nadE (AVL57_14365).

[Biotin biosynthesis, pimeloyl-ACP/CoA => biotin (module M00123, complete in this genome)]
Step 1: Pimeloyl-[acyl-carrier protein] => 8-Amino-7-oxononanoate. Pimeloyl-[acyl-carrier protein] + L-Alanine <=> 8-Amino-7-oxononanoate + Acyl-carrier protein + CO2 (R10124, EC 2.3.1.47). Catalysed by 8-amino-7-oxononanoate synthase: AVL57_09510.
Step 2: New starting compound: Pimeloyl-CoA => 8-Amino-7-oxononanoate. Pimeloyl-CoA + L-Alanine <=> 8-Amino-7-oxononanoate + CoA + CO2 (R03210, EC 2.3.1.47). Catalysed by 8-amino-7-oxononanoate synthase: AVL57_09510.
Step 3: 8-Amino-7-oxononanoate => 7,8-Diaminononanoate. S-Adenosyl-L-methionine + 8-Amino-7-oxononanoate <=> S-Adenosyl-4-methylthio-2-oxobutanoate + 7,8-Diaminononanoate (R03231, EC 2.6.1.62). Catalysed by adenosylmethionine---8-amino-7-oxononanoate aminotransferase: AVL57_09520.
Step 4: 7,8-Diaminononanoate => Dethiobiotin. ATP + 7,8-Diaminononanoate + CO2 <=> ADP + Orthophosphate + Dethiobiotin (R03182, EC 6.3.3.3). Catalysed by dethiobiotin synthetase: AVL57_09500.
Step 5: Dethiobiotin => Biotin. Dethiobiotin + Sulfur donor + 2 S-Adenosyl-L-methionine + 2 e- + 2 H+ <=> Biotin + 2 L-Methionine + 2 5'-Deoxyadenosine (R01078, EC 2.8.1.6). Catalysed by biotin synthase: AVL57_09515.

[Molybdenum cofactor biosynthesis, GTP => molybdenum cofactor (module M00880, complete in this genome)]
Step 1: GTP => (8S)-3',8-Cyclo-7,8-dihydroguanosine 5'-triphosphate. GTP + S-Adenosyl-L-methionine + Reduced acceptor <=> (8S)-3',8-Cyclo-7,8-dihydroguanosine 5'-triphosphate + 5'-Deoxyadenosine + L-Methionine + Acceptor (R09394, EC 4.1.99.22). Catalysed by GTP 3',8-cyclase: moaA (AVL57_09455).
Step 2: (8S)-3',8-Cyclo-7,8-dihydroguanosine 5'-triphosphate => Precursor Z. (8S)-3',8-Cyclo-7,8-dihydroguanosine 5'-triphosphate + H2O <=> Precursor Z + Diphosphate (R11372, EC 4.6.1.17). Catalysed by cyclic pyranopterin monophosphate synthase: moaC (AVL57_12345).
Step 3: Precursor Z => Molybdopterin. Precursor Z + 2 Thiocarboxy-[sulfur-carrier protein] <=> Molybdopterin + 2 Sulfur-carrier protein (R09395, EC 2.8.1.12). Catalysed by molybdopterin synthase catalytic subunit: AVL57_12335.
Step 4: Molybdopterin => Adenylated molybdopterin. ATP + Molybdopterin <=> Diphosphate + Adenylated molybdopterin (R09726, EC 2.7.7.75). Catalysed by molybdopterin adenylyltransferase: AVL57_12350.
Step 5: Adenylated molybdopterin => Molybdoenzyme molybdenum cofactor. Adenylated molybdopterin + Molybdate <=> Molybdoenzyme molybdenum cofactor + AMP + H2O (R09735, EC 2.10.1.1). Catalysed by molybdopterin molybdotransferase: AVL57_07095.

[Adenine ribonucleotide biosynthesis, IMP => ADP,ATP (module M00049, complete in this genome)]
Step 1: IMP => N6-(1,2-Dicarboxyethyl)-AMP. GTP + IMP + L-Aspartate <=> GDP + Orthophosphate + N6-(1,2-Dicarboxyethyl)-AMP (R01135, EC 6.3.4.4). Catalysed by adenylosuccinate synthase: AVL57_03665.
Step 2: N6-(1,2-Dicarboxyethyl)-AMP => AMP. N6-(1,2-Dicarboxyethyl)-AMP <=> Fumarate + AMP (R01083, EC 4.3.2.2). Catalysed by adenylosuccinate lyase: AVL57_07720.
Step 3: AMP => ADP. ATP + AMP <=> 2 ADP (R00127, EC 2.7.4.3). Catalysed by adenylate kinase: AVL57_13985.
Step 4: ADP => ATP. ATP + NDP <=> ADP + Nucleoside triphosphate (R00331, EC 2.7.4.6). Catalysed by nucleoside-diphosphate kinase: AVL57_14660.

[Lipoic acid biosynthesis, plants and bacteria, octanoyl-ACP => dihydrolipoyl-E2/H (module M00881, complete in this genome)]
Step 1: Octanoyl-[acp] => [Lipoyl-carrier protein E2]-N6-octanoyl-L-lysine. Octanoyl-[acp] + Lipoyl-carrier protein E2 <=> [Lipoyl-carrier protein E2]-N6-octanoyl-L-lysine + Acyl-carrier protein (R12427, EC 2.3.1.181). Catalysed by lipoyl(octanoyl) transferase: AVL57_07605.
Step 2: [Lipoyl-carrier protein E2]-N6-octanoyl-L-lysine => Enzyme N6-(dihydrolipoyl)lysine. [Lipoyl-carrier protein E2]-N6-octanoyl-L-lysine + [Fe-S] cluster scaffold protein carrying a [4Fe-4S]2+ cluster + 2 S-Adenosyl-L-methionine + 2 Reduced [2Fe-2S] ferredoxin + 8 H+ <=> Enzyme N6-(dihydrolipoyl)lysine + [Fe-S] cluster scaffold protein + 2 Hydrogen sulfide + 4 Fe2+ + 2 L-Methionine + 2 5'-Deoxyadenosine + 2 Oxidized [2Fe-2S] ferredoxin (R12423, EC 2.8.1.8). Catalysed by lipoyl synthase: AVL57_07610.
Step 3: From the substrate of step 1: Octanoyl-[acp] => [Glycine cleavage system H]-N6-octanoyl-L-lysine. Octanoyl-[acp] + Glycine cleavage system H <=> [Glycine cleavage system H]-N6-octanoyl-L-lysine + Acyl-carrier protein (R12428, EC 2.3.1.181). Catalysed by lipoyl(octanoyl) transferase: AVL57_07605.
